One subsystem of AGORA2 Campylobacter jejuni subsp jejuni 81116, a genome-scale metabolic model of Campylobacter jejuni subsp jejuni 81116, version 2.01: 3 reactions and 2 genes.

- 6,7-dihydrobiopterin + H+ + NADH → NAD+ + 5,6,7,8-tetrahydrobiopterin in the cytosol. 6, 7-Dihydropteridine Reductase (EC 1.5.1.34), encoded by C8J_RS05230.
- GTP + H2O → 7,8-dihydroneopterin 3-triphosphate(4-) + Formate + H+ in the cytosol. GTP Cyclohydrolase I (EC 3.5.4.16), encoded by 407148.6.186_1.peg.
- 6,7-dihydrobiopterin + H+ + NADPH → NADP+ + 5,6,7,8-tetrahydrobiopterin in the cytosol. NADPH:6, 7-Dihydropteridine Oxidoreductase Ec:1.5.1.34, encoded by C8J_RS05230.

Subsystem: Tetrahydrobiopterin metabolism